Pathway: Carbon metabolism - Coraliomargarita akajimensis
KEGG pathway caa01200
Organism: Coraliomargarita akajimensis (Prokaryotes > Bacteria > Verrucomicrobiota > Coraliomargarita)
The steps and any description are KEGG's general ones. This genome's genes are matched to them by orthology.
Class: Pathway map

Carbon metabolism is the most basic aspect of life. This map presents an overall view of central carbon metabolism, where the number of carbons is shown for each compound denoted by a circle, excluding a cofactor (CoA, CoM, THF, or THMPT) that is replaced by an asterisk. The map contains carbon utilization pathways of glycolysis (map00010), pentose phosphate pathway (map00030), and citrate cycle (map00020), and six known carbon fixation pathways (map00710 and map00720) as well as some pathways of methane metabolism (map00680). The six carbon fixation pathways are: (1) reductive pentose phosphate cycle (Calvin cycle) in plants and cyanobacteria that perform oxygenic photosynthesis, (2) reductive citrate cycle in photosynthetic green sulfur bacteria and some chemolithoautotrophs, (3) 3-hydroxypropionate bi-cycle in photosynthetic green nonsulfur bacteria, two variants of 4-hydroxybutyrate pathways in Crenarchaeota called (4) hydroxypropionate-hydroxybutyrate cycle and (5) dicarboxylate-hydroxybutyrate cycle, and (6) reductive acetyl-CoA pathway in methanogenic bacteria.

[Pentose phosphate pathway (Pentose phosphate cycle) (module M00004, complete in this genome)]
(1) beta-D-Glucose 6-phosphate => D-Glucono-1,5-lactone 6-phosphate. beta-D-Glucose 6-phosphate + NADP+ <=> D-Glucono-1,5-lactone 6-phosphate + NADPH + H+ (R02736, EC 1.1.1.363, 1.1.1.49). Catalysed by glucose-6-phosphate 1-dehydrogenase: Caka_2200. Alternatively: beta-D-Glucose 6-phosphate + NAD+ <=> D-Glucono-1,5-lactone 6-phosphate + NADH + H+ (R10907, EC 1.1.1.363). Catalysed by glucose-6-phosphate 1-dehydrogenase: Caka_2200.
(2) D-Glucono-1,5-lactone 6-phosphate => 6-Phospho-D-gluconate. D-Glucono-1,5-lactone 6-phosphate + H2O <=> 6-Phospho-D-gluconate (R02035, EC 3.1.1.31). Catalysed by 6-phosphogluconolactonase: Caka_0929, Caka_0988, Caka_2877.
(3) 6-Phospho-D-gluconate => D-Ribulose 5-phosphate. 6-Phospho-D-gluconate + NADP+ <=> D-Ribulose 5-phosphate + CO2 + NADPH + H+ (R01528, EC 1.1.1.44). Catalysed by 6-phosphogluconate dehydrogenase: Caka_2080. Alternatively: 6-Phospho-D-gluconate + NAD+ <=> D-Ribulose 5-phosphate + CO2 + NADH + H+ (R10221, EC 1.1.1.343). Catalysed by 6-phosphogluconate dehydrogenase: Caka_2080.
(4) D-Ribulose 5-phosphate <=> D-Xylulose 5-phosphate (R01529, EC 5.1.3.1). Catalysed by ribulose-phosphate 3-epimerase: Caka_1162.
(5) From the product of step 3: D-Ribulose 5-phosphate <=> D-Ribose 5-phosphate. D-Ribose 5-phosphate <=> D-Ribulose 5-phosphate (R01056, EC 5.3.1.6). Catalysed by ribose 5-phosphate isomerase B: Caka_2981.
(6) D-Ribose 5-phosphate + D-Xylulose 5-phosphate <=> Sedoheptulose 7-phosphate + D-Glyceraldehyde 3-phosphate. Sedoheptulose 7-phosphate + D-Glyceraldehyde 3-phosphate <=> D-Ribose 5-phosphate + D-Xylulose 5-phosphate (R01641, EC 2.2.1.1). Catalysed by transketolase: Caka_2945.
(7) Sedoheptulose 7-phosphate + D-Glyceraldehyde 3-phosphate <=> D-Erythrose 4-phosphate + D-Fructose 6-phosphate (R08575, EC 2.2.1.2). Catalysed by transaldolase: Caka_2411.
(8) D-Erythrose 4-phosphate + D-Xylulose 5-phosphate <=> D-Fructose 6-phosphate + D-Glyceraldehyde 3-phosphate. D-Fructose 6-phosphate + D-Glyceraldehyde 3-phosphate <=> D-Erythrose 4-phosphate + D-Xylulose 5-phosphate (R01067, EC 2.2.1.1). Catalysed by transketolase: Caka_2945.
(9) D-Fructose 6-phosphate <=> alpha-D-Glucose 6-phosphate. alpha-D-Glucose 6-phosphate <=> D-Fructose 6-phosphate (R13199, EC 5.3.1.9). Catalysed by glucose-6-phosphate isomerase: Caka_2326.
(10) alpha-D-Glucose 6-phosphate <=> beta-D-Glucose 6-phosphate (R02739, EC 5.3.1.9). Catalysed by glucose-6-phosphate isomerase: Caka_2326.

[Glycolysis (Embden-Meyerhof pathway), glucose => pyruvate (module M00001, complete in this genome)]
(1) alpha-D-Glucose => alpha-D-Glucose 6-phosphate. ATP + alpha-D-Glucose <=> ADP + alpha-D-Glucose 6-phosphate (R01786, EC 2.7.1.2). Catalysed by glucokinase: Caka_1721.
(2) alpha-D-Glucose 6-phosphate <=> D-Fructose 6-phosphate. Reaction R13199 (Caka_2326), as in step 9 of module M00004.
(3) D-Fructose 6-phosphate => D-Fructose 1,6-bisphosphate. ATP + D-Fructose 6-phosphate <=> ADP + D-Fructose 1,6-bisphosphate (R00756, EC 2.7.1.11). Catalysed by ATP-dependent phosphofructokinase / diphosphate-dependent phosphofructokinase: Caka_2312.
(4) D-Fructose 1,6-bisphosphate <=> Glycerone phosphate + D-Glyceraldehyde 3-phosphate (R01068, EC 4.1.2.13). Catalysed by fructose-bisphosphate aldolase, class II: Caka_2961.
(5) Glycerone phosphate <=> D-Glyceraldehyde 3-phosphate. D-Glyceraldehyde 3-phosphate <=> Glycerone phosphate (R01015, EC 5.3.1.1). Catalysed by triosephosphate isomerase (TIM): Caka_2993.
(6) D-Glyceraldehyde 3-phosphate <=> 3-Phospho-D-glyceroyl phosphate. D-Glyceraldehyde 3-phosphate + Orthophosphate + NAD+ <=> 3-Phospho-D-glyceroyl phosphate + NADH + H+ (R01061, EC 1.2.1.12). Catalysed by glyceraldehyde 3-phosphate dehydrogenase (phosphorylating): Caka_2991.
(7) 3-Phospho-D-glyceroyl phosphate <=> 3-Phospho-D-glycerate. ATP + 3-Phospho-D-glycerate <=> ADP + 3-Phospho-D-glyceroyl phosphate (R01512, EC 2.7.2.3). Catalysed by phosphoglycerate kinase: Caka_2992.
(8) 3-Phospho-D-glycerate <=> 2-Phospho-D-glycerate. 2-Phospho-D-glycerate <=> 3-Phospho-D-glycerate (R01518, EC 5.4.2.12). Catalysed by 2,3-bisphosphoglycerate-independent phosphoglycerate mutase: Caka_0908.
(9) 2-Phospho-D-glycerate <=> Phosphoenolpyruvate. 2-Phospho-D-glycerate <=> Phosphoenolpyruvate + H2O (R00658, EC 4.2.1.11). Catalysed by enolase 1/2/3: Caka_2503.
(10) Phosphoenolpyruvate => Pyruvate. ATP + Pyruvate <=> ADP + Phosphoenolpyruvate (R00200, EC 2.7.1.40). Catalysed by pyruvate kinase: Caka_2210.

[Citrate cycle (TCA cycle, Krebs cycle) (module M00009, complete in this genome)]
(1) Acetyl-CoA + Oxaloacetate <=> Citrate. Citrate + CoA <=> Acetyl-CoA + H2O + Oxaloacetate (R00351, EC 2.3.3.1). Catalysed by citrate synthase: Caka_2362.
(2) Citrate => Isocitrate. Citrate <=> cis-Aconitate + H2O (R01325, EC 4.2.1.3). Catalysed by aconitate hydratase 2 / 2-methylisocitrate dehydratase: Caka_0049. Then: Isocitrate <=> cis-Aconitate + H2O (R01900, EC 4.2.1.3). Catalysed by aconitate hydratase 2 / 2-methylisocitrate dehydratase: Caka_0049. Alternatively: Citrate <=> Isocitrate (R01324, EC 4.2.1.3). Catalysed by aconitate hydratase 2 / 2-methylisocitrate dehydratase: Caka_0049.
(3) Isocitrate => 2-Oxoglutarate. Isocitrate + NADP+ <=> Oxalosuccinate + NADPH + H+ (R01899, EC 1.1.1.42). Catalysed by isocitrate dehydrogenase: Caka_2526. Then: Oxalosuccinate <=> 2-Oxoglutarate + CO2 (R00268, EC 1.1.1.42). Catalysed by isocitrate dehydrogenase: Caka_2526. Alternatively: Isocitrate + NADP+ <=> 2-Oxoglutarate + CO2 + NADPH + H+ (R00267, EC 1.1.1.42). Catalysed by isocitrate dehydrogenase: Caka_2526.
(4) 2-Oxoglutarate + Enzyme N6-(lipoyl)lysine => [Dihydrolipoyllysine-residue succinyltransferase] S-succinyldihydrolipoyllysine. 2-Oxoglutarate + Thiamin diphosphate <=> 3-Carboxy-1-hydroxypropyl-ThPP + CO2 (R00621, EC 1.2.4.2). Catalysed by 2-oxoglutarate dehydrogenase E1 component: Caka_1091. Then: 3-Carboxy-1-hydroxypropyl-ThPP + Enzyme N6-(lipoyl)lysine <=> [Dihydrolipoyllysine-residue succinyltransferase] S-succinyldihydrolipoyllysine + Thiamin diphosphate (R03316, EC 1.2.4.2). Catalysed by 2-oxoglutarate dehydrogenase E1 component: Caka_1091. Alternatively: 2-Oxoglutarate + Enzyme N6-(lipoyl)lysine <=> [Dihydrolipoyllysine-residue succinyltransferase] S-succinyldihydrolipoyllysine + CO2 (R01700, EC 1.2.4.2). Catalysed by 2-oxoglutarate dehydrogenase E1 component: Caka_1091.
(5) [Dihydrolipoyllysine-residue succinyltransferase] S-succinyldihydrolipoyllysine => Succinyl-CoA + Enzyme N6-(dihydrolipoyl)lysine. Succinyl-CoA + Enzyme N6-(dihydrolipoyl)lysine <=> CoA + [Dihydrolipoyllysine-residue succinyltransferase] S-succinyldihydrolipoyllysine (R02570, EC 2.3.1.61). Catalysed by 2-oxoglutarate dehydrogenase E2 component (dihydrolipoamide succinyltransferase): Caka_1092.
(6) Enzyme N6-(dihydrolipoyl)lysine => Enzyme N6-(lipoyl)lysine. Enzyme N6-(dihydrolipoyl)lysine + NAD+ <=> Enzyme N6-(lipoyl)lysine + NADH + H+ (R07618, EC 1.8.1.4). Catalysed by dihydrolipoyl dehydrogenase: Caka_1093, Caka_2455.
(7) Succinyl-CoA <=> Succinate. ATP + Succinate + CoA <=> ADP + Orthophosphate + Succinyl-CoA (R00405, EC 6.2.1.5). Catalysed by succinyl-CoA synthetase alpha subunit: Caka_0736; succinyl-CoA synthetase beta subunit: Caka_0735.
(8) Succinate <=> Fumarate. Quinone + Succinate <=> Hydroquinone + Fumarate (R02164, EC 1.3.5.1). Catalysed by succinate dehydrogenase flavoprotein subunit: Caka_1739; succinate dehydrogenase iron-sulfur subunit: Caka_1738; succinate dehydrogenase cytochrome b subunit: Caka_1740.
(9) Fumarate <=> (S)-Malate. (S)-Malate <=> Fumarate + H2O (R01082, EC 4.2.1.2). Catalysed by fumarate hydratase, class I: Caka_1195.
(10) (S)-Malate => Oxaloacetate. (S)-Malate + NAD+ <=> Oxaloacetate + NADH + H+ (R00342, EC 1.1.1.37). Catalysed by malate dehydrogenase: Caka_2804. Alternatively: (S)-Malate + Quinone <=> Oxaloacetate + Hydroquinone (R00361, EC 1.1.5.4). Catalysed by malate dehydrogenase (quinone): Caka_2805.

[Glycine cleavage system (module M00621, complete in this genome)]
(1) Glycine + Lipoylprotein <=> [Protein]-S8-aminomethyldihydrolipoyllysine + CO2 (R03425, EC 1.4.4.2). Catalysed by glycine cleavage system P protein (glycine dehydrogenase): Caka_1844.
(2) [Protein]-S8-aminomethyldihydrolipoyllysine + Tetrahydrofolate <=> Dihydrolipoylprotein + 5,10-Methylenetetrahydrofolate + Ammonia (R04125, EC 2.1.2.10). Catalysed by glycine cleavage system T protein (aminomethyltransferase): Caka_1845.
(3) Dihydrolipoylprotein => Lipoylprotein. Dihydrolipoylprotein + NAD+ <=> Lipoylprotein + NADH + H+ (R03815, EC 1.8.1.4). Catalysed by dihydrolipoyl dehydrogenase: Caka_1093, Caka_2455.
(4) From the substrate of step 2: Glycine + Tetrahydrofolate => Ammonia + 5,10-Methylenetetrahydrofolate. Glycine + Tetrahydrofolate + NAD+ <=> 5,10-Methylenetetrahydrofolate + Ammonia + CO2 + NADH + H+ (R01221, EC 1.4.1.27). Catalysed by glycine cleavage system P protein (glycine dehydrogenase): Caka_1844; dihydrolipoyl dehydrogenase: Caka_1093, Caka_2455; glycine cleavage system T protein (aminomethyltransferase): Caka_1845; glycine cleavage system H protein: Caka_1535.

[Serine biosynthesis, glycerate-3P => serine (module M00020, complete in this genome)]
(1) 3-Phospho-D-glycerate => 3-Phosphonooxypyruvate. 3-Phospho-D-glycerate + NAD+ <=> 3-Phosphonooxypyruvate + NADH + H+ (R01513, EC 1.1.1.95). Catalysed by D-3-phosphoglycerate dehydrogenase / 2-oxoglutarate reductase: Caka_2599, Caka_2859.
(2) 3-Phosphonooxypyruvate => O-Phospho-L-serine. O-Phospho-L-serine + 2-Oxoglutarate <=> 3-Phosphonooxypyruvate + L-Glutamate (R04173, EC 2.6.1.52). Catalysed by phosphoserine aminotransferase: Caka_0904.
(3) O-Phospho-L-serine => L-Serine. O-Phospho-L-serine + H2O <=> L-Serine + Orthophosphate (R00582, EC 3.1.3.3). Catalysed by phosphoserine / homoserine phosphotransferase: Caka_1882.

[Pyruvate oxidation, pyruvate => acetyl-CoA (module M00307, complete in this genome)]
(1) Pyruvate + Thiamin diphosphate => 2-(alpha-Hydroxyethyl)thiamine diphosphate. Pyruvate + Thiamin diphosphate <=> 2-(alpha-Hydroxyethyl)thiamine diphosphate + CO2 (R00014, EC 1.2.4.1). Catalysed by pyruvate dehydrogenase E1 component subunit alpha: Caka_2176; pyruvate dehydrogenase E1 component subunit beta: Caka_2175.
(2) 2-(alpha-Hydroxyethyl)thiamine diphosphate + Enzyme N6-(lipoyl)lysine <=> [Dihydrolipoyllysine-residue acetyltransferase] S-acetyldihydrolipoyllysine + Thiamin diphosphate (R03270, EC 1.2.4.1). Catalysed by pyruvate dehydrogenase E1 component subunit alpha: Caka_2176; pyruvate dehydrogenase E1 component subunit beta: Caka_2175.
(3) [Dihydrolipoyllysine-residue acetyltransferase] S-acetyldihydrolipoyllysine => Acetyl-CoA + Enzyme N6-(dihydrolipoyl)lysine. Acetyl-CoA + Enzyme N6-(dihydrolipoyl)lysine <=> CoA + [Dihydrolipoyllysine-residue acetyltransferase] S-acetyldihydrolipoyllysine (R02569, EC 2.3.1.12). Catalysed by pyruvate dehydrogenase E2 component (dihydrolipoyllysine-residue acetyltransferase): Caka_2174.
  Alternative to steps 1-3: Pyruvate => Acetyl-CoA. Pyruvate + CoA + NAD+ <=> Acetyl-CoA + CO2 + NADH + H+ (R00209, EC 1.2.1.104). Catalysed by pyruvate dehydrogenase E1 component subunit alpha: Caka_2176; pyruvate dehydrogenase E1 component subunit beta: Caka_2175; dihydrolipoyl dehydrogenase: Caka_1093, Caka_2455; pyruvate dehydrogenase E2 component (dihydrolipoyllysine-residue acetyltransferase): Caka_2174. Alternatively: 2 Reduced ferredoxin + Acetyl-CoA + CO2 + 2 H+ <=> 2 Oxidized ferredoxin + Pyruvate + CoA (R01196, EC 1.2.7.1). Catalysed by pyruvate-ferredoxin/flavodoxin oxidoreductase: Caka_1152, Caka_2841. Alternatively: Pyruvate + CoA + Oxidized flavodoxin <=> Acetyl-CoA + CO2 + Reduced flavodoxin (R10866, EC 1.2.8.1). Catalysed by pyruvate-ferredoxin/flavodoxin oxidoreductase: Caka_1152, Caka_2841.
(4) Enzyme N6-(dihydrolipoyl)lysine => Enzyme N6-(lipoyl)lysine. Reaction R07618 (Caka_1093, Caka_2455), as in step 6 of module M00009.

[Cysteine biosynthesis, serine => cysteine (module M00021, complete in this genome)]
(1) L-Serine => O-Acetyl-L-serine. L-Serine + Acetyl-CoA <=> O-Acetyl-L-serine + CoA (R00586, EC 2.3.1.30). Catalysed by serine O-acetyltransferase: Caka_1118.
(2) O-Acetyl-L-serine + Hydrogen sulfide => L-Cysteine. O-Acetyl-L-serine + Hydrogen sulfide <=> L-Cysteine + Acetate (R00897, EC 2.5.1.47). Catalysed by cysteine synthase: Caka_1891.

[Phosphate acetyltransferase-acetate kinase pathway, acetyl-CoA => acetate (module M00579, complete in this genome)]
(1) Acetyl-CoA <=> Acetyl phosphate. Acetyl-CoA + Orthophosphate <=> CoA + Acetyl phosphate (R00230, EC 2.3.1.8). Catalysed by phosphate acetyltransferase: Caka_1049; phosphate acetyltransferase: Caka_1050, Caka_1429.
(2) Acetyl phosphate <=> Acetate. ATP + Acetate <=> ADP + Acetyl phosphate (R00315, EC 2.7.2.1). Catalysed by acetate kinase: Caka_1430.

[Reductive citrate cycle (Arnon-Buchanan cycle) (module M00173, partly present)]
(1) Acetyl-CoA <=> Pyruvate. Reaction R01196 (Caka_1152, Caka_2841), as in the alternative to steps 1-3 of module M00307. Alternatively: Reaction R10866 (Caka_1152, Caka_2841), as in the alternative to steps 1-3 of module M00307.
(2) Pyruvate => Phosphoenolpyruvate. ATP + Pyruvate + Orthophosphate <=> AMP + Phosphoenolpyruvate + Diphosphate (R00206, EC 2.7.9.1). Catalysed by pyruvate, orthophosphate dikinase: Caka_2519.
(3) Phosphoenolpyruvate => Oxaloacetate. Orthophosphate + Oxaloacetate <=> H2O + Phosphoenolpyruvate + CO2 (R00345, EC 4.1.1.31). Catalysed by phosphoenolpyruvate carboxylase: Caka_1459.
(4) Oxaloacetate <=> (S)-Malate. Reaction R00342 (Caka_2804), as in step 10 of module M00009.
(5) (S)-Malate <=> Fumarate. Reaction R01082 (Caka_1195), as in step 9 of module M00009.
(6) Fumarate <=> Succinate. Reaction R02164 (Caka_1739, Caka_1738, Caka_1740), as in step 8 of module M00009.
(7) Succinate <=> Succinyl-CoA. Reaction R00405 (Caka_0736, Caka_0735), as in step 7 of module M00009.
(8) Succinyl-CoA <=> 2-Oxoglutarate. Reaction R01197. No gene is listed for this step.
(9) 2-Oxoglutarate <=> Isocitrate. Reaction R00267 (Caka_2526), as in step 3 of module M00009.
(10) Isocitrate => cis-Aconitate. Reaction R01900 (Caka_0049), as in step 2 of module M00009.
(11) cis-Aconitate => Citrate. Reaction R01325 (Caka_0049), as in step 2 of module M00009.
(12) Citrate => (3S)-Citryl-CoA. Reaction R01322. No gene is listed for this step.
(13) (3S)-Citryl-CoA => Oxaloacetate + Acetyl-CoA. Reaction R00354. No gene is listed for this step.

[Semi-phosphorylative Entner-Doudoroff pathway, gluconate => glycerate-3P (module M00308, partly present)]
(1) D-Gluconic acid => 2-Dehydro-3-deoxy-D-gluconate. Reaction R01538. No gene is listed for this step.
(2) 2-Dehydro-3-deoxy-D-gluconate => 2-Dehydro-3-deoxy-6-phospho-D-gluconate. ATP + 2-Dehydro-3-deoxy-D-gluconate <=> ADP + 2-Dehydro-3-deoxy-6-phospho-D-gluconate (R01541, EC 2.7.1.45). Catalysed by 2-dehydro-3-deoxygluconokinase: Caka_0109, Caka_1121.
(3) 2-Dehydro-3-deoxy-6-phospho-D-gluconate <=> D-Glyceraldehyde 3-phosphate + Pyruvate (R05605, EC 4.1.2.14). Catalysed by 2-dehydro-3-deoxyphosphogluconate aldolase / (4S)-4-hydroxy-2-oxoglutarate aldolase: Caka_0108, Caka_1122.
(4) D-Glyceraldehyde 3-phosphate <=> 3-Phospho-D-glyceroyl phosphate. Reaction R01061 (Caka_2991), as in step 6 of module M00001.
(5) 3-Phospho-D-glyceroyl phosphate <=> 3-Phospho-D-glycerate. Reaction R01512 (Caka_2992), as in step 7 of module M00001.

[Propanoyl-CoA metabolism, propanoyl-CoA => succinyl-CoA (module M00741, partly present)]
(1) Propanoyl-CoA => (S)-Methylmalonyl-CoA. Reaction R01859. No gene is listed for this step.
(2) (S)-Methylmalonyl-CoA => (R)-Methylmalonyl-CoA. (R)-Methylmalonyl-CoA <=> (S)-Methylmalonyl-CoA (R02765, EC 5.1.99.1). Catalysed by methylmalonyl-CoA/ethylmalonyl-CoA epimerase: Caka_0800.
(3) (R)-Methylmalonyl-CoA <=> Succinyl-CoA (R00833, EC 5.4.99.2). Catalysed by methylmalonyl-CoA mutase: Caka_0801, Caka_0802.

[Further reactions]
  Acetyl-CoA => Malonyl-CoA. ATP + Acetyl-CoA + HCO3- <=> ADP + Orthophosphate + Malonyl-CoA (R00742, EC 6.4.1.2). Catalysed by acetyl-CoA carboxylase, biotin carboxylase subunit: Caka_1864; acetyl-CoA carboxylase carboxyl transferase subunit alpha: Caka_1442; acetyl-CoA carboxylase carboxyl transferase subunit beta: Caka_1971; acetyl-CoA carboxylase biotin carboxyl carrier protein: Caka_1863.
  (2S)-Ethylmalonyl-CoA <=> (2R)-Ethylmalonyl-CoA (R09979, EC 5.1.99.1). Catalysed by methylmalonyl-CoA/ethylmalonyl-CoA epimerase: Caka_0800.
  D-Erythrose 4-phosphate + Glycerone phosphate => Sedoheptulose 1,7-bisphosphate. Sedoheptulose 1,7-bisphosphate <=> Glycerone phosphate + D-Erythrose 4-phosphate (R01829, EC 4.1.2.13). Catalysed by fructose-bisphosphate aldolase, class II: Caka_2961.
  Glycine => L-Serine. 5,10-Methylenetetrahydrofolate + Glycine + H2O <=> Tetrahydrofolate + L-Serine (R00945, EC 2.1.2.1). Catalysed by glycine hydroxymethyltransferase: Caka_2407.
  Acetate => Acetyl-CoA. ATP + Acetate + CoA <=> AMP + Diphosphate + Acetyl-CoA (R00235, EC 6.2.1.1). Catalysed by acetyl-CoA synthetase: Caka_1066.
  10-Formyltetrahydrofolate => 5,10-Methenyltetrahydrofolate. 5,10-Methenyltetrahydrofolate + H2O <=> 10-Formyltetrahydrofolate + H+ (R01655, EC 3.5.4.9). Catalysed by methylenetetrahydrofolate dehydrogenase (NADP+) / methenyltetrahydrofolate cyclohydrolase: Caka_1322.
  5,10-Methenyltetrahydrofolate => 5,10-Methylenetetrahydrofolate. 5,10-Methylenetetrahydrofolate + NADP+ <=> 5,10-Methenyltetrahydrofolate + NADPH (R01220, EC 1.5.1.5). Catalysed by methylenetetrahydrofolate dehydrogenase (NADP+) / methenyltetrahydrofolate cyclohydrolase: Caka_1322.
  5,10-Methylenetetrahydrofolate => 5-Methyltetrahydrofolate. 5-Methyltetrahydrofolate + NAD+ <=> 5,10-Methylenetetrahydrofolate + NADH + H+ (R07168, EC 1.5.1.54). Catalysed by methylenetetrahydrofolate reductase (NADH): Caka_1393.
  D-Ribose 5-phosphate <=> 5-Phospho-alpha-D-ribose 1-diphosphate. ATP + D-Ribose 5-phosphate <=> AMP + 5-Phospho-alpha-D-ribose 1-diphosphate (R01049, EC 2.7.6.1). Catalysed by ribose-phosphate pyrophosphokinase: Caka_1580.
  2-Oxoglutarate <=> L-Glutamate. L-Glutamate + NADP+ + H2O <=> 2-Oxoglutarate + Ammonia + NADPH + H+ (R00248, EC 1.4.1.3). Catalysed by glutamate dehydrogenase (NAD(P)+): Caka_1527.
  (Z)-But-2-ene-1,2,3-tricarboxylate <=> (2S,3R)-3-Hydroxybutane-1,2,3-tricarboxylate. (2S,3R)-3-Hydroxybutane-1,2,3-tricarboxylate <=> (Z)-But-2-ene-1,2,3-tricarboxylate + H2O (R04425, EC 4.2.1.99). Catalysed by aconitate hydratase 2 / 2-methylisocitrate dehydratase: Caka_0049.
  Crotonoyl-CoA => Butanoyl-CoA. Butanoyl-CoA + NAD+ <=> Crotonoyl-CoA + NADH + H+ (R01171, EC 1.3.1.44). Catalysed by enoyl-[acyl-carrier protein] reductase / trans-2-enoyl-CoA reductase (NAD+): Caka_1566.
  2-Oxoglutarate => Succinyl-CoA. 2-Oxoglutarate + CoA + NAD+ <=> Succinyl-CoA + CO2 + NADH + H+ (R08549, EC 1.2.1.105). Catalysed by 2-oxoglutarate dehydrogenase E1 component: Caka_1091; dihydrolipoyl dehydrogenase: Caka_1093, Caka_2455; 2-oxoglutarate dehydrogenase E2 component (dihydrolipoamide succinyltransferase): Caka_1092.
  alpha-D-Glucose 6-phosphate <=> beta-D-Fructose 6-phosphate (R02740, EC 5.3.1.9). Catalysed by glucose-6-phosphate isomerase: Caka_2326.
  L-Serine => Ammonia + Pyruvate. L-Serine <=> Pyruvate + Ammonia (R00220, EC 4.3.1.19). Catalysed by threonine dehydratase: Caka_2756.
  Formate => CO2. Formate + NAD+ <=> H+ + CO2 + NADH (R00519, EC 1.17.1.9). Catalysed by formate dehydrogenase iron-sulfur subunit: Caka_0347.

[Modules complete in this genome]
  Serine biosynthesis, glycerate-3P => serine (M00020)
  Cysteine biosynthesis, serine => cysteine (M00021)
  Citrate cycle, first carbon oxidation, oxaloacetate => 2-oxoglutarate (M00010)
  Citrate cycle, second carbon oxidation, 2-oxoglutarate => oxaloacetate (M00011)
  Glycolysis, core module involving three-carbon compounds (M00002)
  Pentose phosphate pathway (Pentose phosphate cycle) (M00004)
  PRPP biosynthesis, ribose-5P => PRPP (M00005)
  Pentose phosphate pathway, oxidative phase, glucose-6P => ribulose-5P (M00006)
  Glycolysis (Embden-Meyerhof pathway), glucose => pyruvate (M00001)
  Pentose phosphate pathway, non-oxidative phase, fructose-6P => ribose-5P (M00007)
  Citrate cycle (TCA cycle, Krebs cycle) (M00009)
  Glycine cleavage system (M00621)
  Phosphate acetyltransferase-acetate kinase pathway, acetyl-CoA => acetate (M00579)
  CAM (Crassulacean acid metabolism), dark (M00168)
  Pyruvate oxidation, pyruvate => acetyl-CoA (M00307)
